heterolactic fermentation in an organism or community that the file does not name
Subsystem of Generated by homology with MetaCyc database (JunGeng/Microbiota-D3), a genome-scale metabolic model of an organism or community that the file does not name. It holds 10 reactions and 10 genes.

- (S)-lactate + NAD+ <-> NADH + H+ + pyruvate in the system. L-lactate dehydrogenase (EC 1.1.1.27), encoded by WP_012740307.1.
- NADH + H+ + pyruvate -> (R)-lactate + NAD+ in the system. D-lactate dehydrogenase (EC 1.1.1.28), encoded by WP_012738455.1.
- ATP + D-Glucose -> ADP + D-glucose-6-phosphate + H+ in the system. glucokinase;alpha-D-glucopyranose 6-kinase;ATP:D-glucose 6-phosphotransferase;hexokinase (EC 2.7.1.1, 2.7.1.2), encoded by WP_012740212.1.
- D-glucose-6-phosphate <-> beta-D-fructofuranose 6-phosphate in the system. phosphohexose isomerase;phosphoglucose isomerase;glucose-6-phosphate isomerase;Glucose-6-phosphate isomerase;glucose 6-phosphate isomerase (EC 5.3.1.9), encoded by WP_012738324.1.
- D-glyceraldehyde 3-phosphate + NAD+ + phosphate <-> 3-phospho-D-glyceroyl-phosphate + NADH + H+ in the system. glyceraldehyde-3-phosphate dehydrogenase;NAD-dependent glyceraldehyde-3-phosphate dehydrogenase;NAD+-dependent glyceraldehyde-3-phosphate dehydrogenase;glyceraldehyde 3-phosphate dehydrogenase (EC 1.2.1.12), encoded by WP_012739424.1.
- ATP + 3-phospho-D-glycerate <-> ADP + 3-phospho-D-glyceroyl-phosphate in the system. phosphoglycerate kinase;3-phosphoglycerate kinase (EC 2.7.2.3), encoded by WP_041688118.1.
- 2-phospho-D-glycerate <-> phosphoenolpyruvate + H2O in the system. enolase;phosphoglycerate enolase;phosphopyruvate hydratase (EC 4.2.1.11), encoded by WP_012739625.1.
- ADP + phosphoenolpyruvate + H+ -> ATP + pyruvate in the system. pyruvate kinase (EC 2.7.1.40), encoded by WP_041688110.1.
- D-ribulose 5-phosphate <-> D-xylulose 5-phosphate in the system. ribulose-phosphate 3-epimerase;ribulose phosphate 3-epimerase;pentose-5-phosphate 3-epimerase (EC 5.1.3.1), encoded by WP_041688508.1.
- acetyl-CoA + phosphate <-> acetyl phosphate + CoA in the system. phosphate acetyltransferase;phosphotransacetylase (EC 2.3.1.8), encoded by WP_012739301.1.

Genes: WP_012740307.1, WP_012740212.1, WP_012739424.1, WP_012738455.1, WP_012739625.1, WP_041688508.1, WP_041688118.1, WP_012739301.1, WP_012738324.1, WP_041688110.1